One subsystem of filtered-Reactions.tbl (DriesClose/Validation-PaRMMoSaHN), a genome-scale metabolic model of an organism or community that the file does not name: 4 reactions and 2 genes.

1. UDP-N-acetyl-D-glucosamine 2-epimerase, EC 5.1.3.14
   H2O + UDP-N-acetylglucosamine => UDP + N-Acetyl-D-mannosamine  (cytosol)
   Genes: EABAIN_06810

2. UDP-N-acetyl-D-glucosamine 2-epimerase, EC 5.1.3.14
   UDP-N-acetylglucosamine <=> UDP-N-acetyl-D-mannosamine  (cytosol)
   Genes: EABAIN_06810

3. N-acetyl-D-mannosamine N-acetylmannosaminohydrolase, EC 5.1.3.14
   H2O + UDP-N-acetyl-D-mannosamine => UDP + N-Acetyl-D-mannosamine  (cytosol)
   Genes: EABAIN_06810

4. UDP-N-acetyl-D-glucosamine:undecaprenyl-phosphate N-acetyl-D-glucosamine phosphotransferase, EC 2.7.8.33
   UDP-N-acetylglucosamine + Undecaprenylphosphate <=> UMP + Undecaprenyl diphospho N-acetyl-glucosamine  (cytosol)
   Genes: EABAIN_09780

Genes: EABAIN_06810, EABAIN_09780

Subsystem: Salmonella enterica serotype O:54 O antigen biosynthesis